community_model_Steady_com (Aruldoss-Immanuel/Community_model): Nitrogen metabolism
Organism: Lactiplantibacillus plantarum WCFS1
18 reactions and 20 genes.
The model file names no subsystems; reactions are grouped by the subsystem or pathway that their identifiers have in BiGG, VMH, KEGG or MetaCyc, so a group may be only a fragment of its pathway.

reaction | equation | compartment | EC | gene rule | PMID
Inferred from iVM679 | Ammonia + 6 Ferricytochrome_c + 2 H2O <=> Nitrite + 6 Ferrocytochrome_c + 7 H+ | cytosol | - | BT_1417 | -
Allantoinase | Allantoin + H2O => Allantoate + H+ | cytosol | 3.5.2.5 | b0512 | -
Allantoate amidinohydrolase | Allantoate + H2O + 2 H+ => S-ureidoglycine + CO2 + Ammonium | cytosol | - | b0516 | -
Ureidoglycine aminohydrolase | H2O + S-ureidoglycine => Ammonium + (-)-Ureidoglycolate | cytosol | - | b0515 | -
Ureidoglycolate hydrolase | (-)-Ureidoglycolate + H2O + 2 H+ => CO2 + Glyoxylate + 2 Ammonium | cytosol | 3.5.3.19, 3.5.1.116 | b0505 | -
Cyanate aminohydrolase | Cyanate + 3 H+ + Bicarbonate => 2 CO2 + Ammonium | cytosol | 4.2.1.104 | b0340 | -
Carbamate kinase | ATP + CO2 + Ammonium <=> ADP + Carbamoyl phosphate + 2 H+ | cytosol | 2.7.2.2 | b0521 | -
Nitrate reductase (Ubiquinol-8) | Nitrate [periplasm] + Ubiquinol-8 [cytosol] => Nitrite [periplasm] + H2O [periplasm] + Ubiquinone-8 [cytosol] | several | - | b2205 and b2202 and b2204 and b2206 and b2203 | -
Nitrite Reductase (Menaquinole-8, periplasm) | 2 H+ [periplasm] + 3 Menaquinol 8 [cytosol] + Nitrite [periplasm] => 2 H2O [periplasm] + 3 mqn8 [cytosol] + Ammonium [periplasm] | several | - | b4070 and b4071 and b4072 and b4073 | -
Nitrite Reductase (Ubiquinole-8, periplasm) | 2 H+ [periplasm] + Nitrite [periplasm] + 3 Ubiquinol-8 [cytosol] => 2 H2O [periplasm] + Ammonium [periplasm] + 3 Ubiquinone-8 [cytosol] | several | - | b4070 and b4071 and b4072 and b4073 | -
Nitrate reductase (Menaquinol-8) (periplasm) | Menaquinol 8 [cytosol] + Nitrate [periplasm] => H2O [periplasm] + mqn8 [cytosol] + Nitrite [periplasm] | several | 1.7.99.4 | b2206 and b2203 and b2202 | -
Nitric oxide dioxygenase | 2 Nitric oxide + NADPH + 2 O2 => H+ + NADP+ + 2 Nitrate | cytosol | 1.14.12.17 | b2552 | -
Nitric oxide dioxygenase | NADH + 2 Nitric oxide + 2 O2 => H+ + NAD+ + 2 Nitrate | cytosol | 1.14.12.17 | b2552 | -
NADH:flavorubredoxin oxidoreductase | H+ + NADH + 2 Nitric oxide => Nitrous oxide + H2O + NAD+ | cytosol | 1.7.1.14 | b2711 and b2710 | -
4-(2-Aminoethyl)-1,2-benzenediol:oxygen oxidoreductase(deaminating)(flavin-containing) | Dopamine + H2O + O2 => 3,4-Dihydroxyphenylacetaldehyde + Ammonium + Hydrogen peroxide | periplasm | 1.4.3.4, 1.4.9.2, 1.4.3.21, 1.4.99.4 | b1386 | -
Tyramine:oxygen oxidoreductase(deaminating)(flavin-containing) (periplasm) | Tyramine + H2O + O2 => 4-Hydroxyphenylacetaldehyde + Hydrogen peroxide + Ammonium | periplasm | 1.4.3.4, 1.4.3.22, 1.4.9.2, 1.4.3.21, 1.4.99.4 | b1386 | -
Phenethylamine oxidase | H2O + O2 + Phenethylamine => Hydrogen peroxide + Ammonium + Phenylacetaldehyde | periplasm | 1.4.3.4, 1.4.3.22, 1.4.3.21, 1.4.3.6 | b1386 | -
Oxamate transcarbamoylase | Oxalureate + Phosphate => Oxamate + Carbamoyl phosphate | cytosol | 2.1.3.5 | - | -